One subsystem of AGORA2 Veillonella montpellierensis DSM 17217, a genome-scale metabolic model of Veillonella montpellierensis DSM 17217, version 2.01: 3 reactions and 4 genes.

reaction | equation | compartment | EC | gene rule | PMID
Galactose-1-Phosphate Uridylyltransferase | D-galactopyranose 1-phosphate + H+ + UTP ⇌ Diphosphate + UDP-D-galactose(2-) | cytosol | 2.7.7.10, 2.7.7.64 | K357_RS0106255 | -
UDPglucose 4-Epimerase | UDPglucose ⇌ UDP-D-galactose(2-) | cytosol | 5.1.3.2 | K357_RS0100600 or K357_RS0100615 | -
UTP-Glucose-1-Phosphate Uridylyltransferase | D-Glucose 1-phosphate + H+ + UTP ⇌ Diphosphate + UDPglucose | cytosol | 2.7.7.9 | K357_RS0104535 | -

Genes: K357_RS0106255, K357_RS0104535, K357_RS0100600, K357_RS0100615

Subsystem: Galactose metabolism